blankName (saracardoso/Metabolic_Models): Glycolysis / Gluconeogenesis
Organism: Homo sapiens
40 reactions and 81 genes.

- ethanol + NAD+ → acetaldehyde + H+ + NADH in the cytosol. MAR03905 (EC 1.1.1.1, 1.1.1.71), encoded by ADHFE1 or ADH6 or PTGR3 or ADH1A or ADH7 or ADH1B or ADH5 or ADH4 or ADH1C. PMID 10868354, 12491384, 12818203, 14674758, 15289102, 15299346, 15327949, 15682493, 15713978. Closed in the default model.
- acetaldehyde + H2O + NADP+ → acetate + 2 H+ + NADPH in the cytosol. MAR04283 (EC 1.2.1.5), encoded by ALDH3B1 or ALDH3A1 or ALDH3B2 or ALDH1A3. PMID 16411662, 2060039, 7779080, 8155713, 8605195, 9228057. Closed in the default model.
- acetate + ATP + CoA → acetyl-CoA + AMP + PPi in the cytosol. MAR04097 (EC 6.2.1.1), encoded by ACSS2. PMID 10843999, 11150295, 2884217, 4737256, 5995. Closed in the default model.
- acetate + ATP + H+ → acetyl adenylate + PPi in the cytosol. MAR04133 (EC 6.2.1.1), encoded by ACSS2. PMID 10843999, 14086739, 238571, 2901103. Closed in the default model.
- acetyl adenylate + CoA → acetyl-CoA + AMP + H+ in the cytosol. MAR04108 (EC 6.2.1.1), encoded by ACSS2. PMID 10843999, 14086739, 238571, 2901103. Closed in the default model.
- ethanol + NADP+ → acetaldehyde + H+ + NADPH in the cytosol. MAR03907 (EC 1.1.1.2), encoded by AKR1A1.
- CoA + NAD+ + pyruvate → acetyl-CoA + CO2 + NADH in the mitochondria. MAR04137 (EC 1.2.4.1, 2.3.1.12, 1.8.1.4, 1.2.1.51), encoded by DLD and PDHX and (PDHA1 or PDHA2) and DLAT and PDHB. PMID 11079566, 2643922, 8548923, 2249846.
- H+ + NADH + pyruvate ⇌ L-lactate + NAD+ in the peroxisome. MAR04281 (EC 1.1.1.27), encoded by LDHB or LDHA or UEVLD or LDHC or LDHAL6A or LDHAL6B. PMID 12042361, 17045662, 7449128, 9927705.
- acetaldehyde + H2O + NAD+ → acetate + 2 H+ + NADH in the mitochondria. MAR08357 (EC 1.2.1.3), encoded by ALDH3A2 or ALDH2 or ALDH1B1 or ALDH9A1 or ALDH7A1. Closed in the default model.
- acetate + ATP + CoA → acetyl-CoA + AMP + PPi in the mitochondria. MAR04099 (EC 6.2.1.1), encoded by ACSS3 or ACSS1. PMID 10843999, 11150295, 2884217, 4737256, 5995. Closed in the default model.
- H2O + methylglyoxal + NADP+ → 2 H+ + NADPH + pyruvate in the cytosol. MAR04360 (EC 1.2.1.49), encoded by PTGR3. PMID 20958, 4383524, 4391087, 6014, 7107625, 7107626, 7144586, 7763257, 7993370.
- H+ + NADH + pyruvate → L-lactate + NAD+ in the cytosol. MAR04388 (EC 1.1.1.27), encoded by LDHB or LDHA or UEVLD or LDHC or LDHAL6A or LDHAL6B. PMID 12042361, 17045662, 7449128, 9927705. Closed in the default model.
- 2-phospho-D-glycerate → H2O + PEP in the cytosol. MAR04363 (EC 4.2.1.11), encoded by ENO1 or ENO3 or ENO2. PMID 3536714, 7357031. Closed in the default model.
- ADP + H+ + PEP → ATP + pyruvate in the cytosol. MAR04358 (EC 2.7.1.40), encoded by PKM or TMEM54 or PKLR or HCN3. PMID 1009117, 7154942. Closed in the default model.
- 2-phospho-D-glycerate ⇌ 3-phospho-D-glycerate in the cytosol. MAR04365 (EC 5.4.2.11), encoded by PGAM2 or PGAM1 or BPGM or PGAM4. PMID 2840859, 6322090, 9688259.
- 1,3-bisphospho-D-glycerate + ADP ⇌ 3-phospho-D-glycerate + ATP in the cytosol. MAR04368 (EC 2.7.2.3), encoded by CRISP3 or PGK1 or MIA3 or PGK2. PMID 367367, 4203909.
- 1,3-bisphospho-D-glycerate + H2O → 3-phospho-D-glycerate + H+ + Pi in the cytosol. MAR04370 (EC 3.6.1.7), encoded by ACYP1 or ACYP2.
- 1,3-bisphospho-D-glycerate → 2,3-bisphospho-D-glycerate + H+ in the cytosol. MAR04371 (EC 5.4.2.1, 5.4.2.4), encoded by PGAM2 or PGAM1 or BPGM or PGAM4.
- 2,3-bisphospho-D-glycerate + H2O → 3-phospho-D-glycerate + Pi in the cytosol. MAR04372 (EC 3.1.3.13), encoded by BPGM. Closed in the default model.
- 1,3-bisphospho-D-glycerate + H+ + NADH ⇌ GAP + NAD+ + Pi in the cytosol. MAR04373 (EC 1.2.1.12), encoded by GAPDHS or GAPDH. PMID 12027953, 14993695, 3370218, 7144574.
- DHAP + GAP → fructose-1,6-bisphosphate in the cytosol. MAR04375 (EC 4.1.2.13), encoded by ALDOC or ALDOB or ALDOA or LOC112694756. PMID 10641038, 10797566, 12417303, 12676688, 1392515, 2752067. Closed in the default model.
- fructose-1,6-bisphosphate + H2O → fructose-6-phosphate + Pi in the cytosol. MAR04377 (EC 3.1.3.11), encoded by FBP2 or FBP1. PMID 15295071, 214743, 3032541. Closed in the default model.
- ATP + fructose-6-phosphate → ADP + fructose-1,6-bisphosphate + H+ in the cytosol. MAR04379 (EC 2.7.1.11), encoded by PFKP or PFKL or PFKM. PMID 12049998, 5667967. Closed in the default model.
- fructose-6-phosphate + UTP → fructose-1,6-bisphosphate + H+ + UDP in the cytosol. MAR04301 (EC 2.7.1.11), encoded by PFKP or PFKL or PFKM or CFAP410. PMID 11945275, 4276999. Closed in the default model.
- fructose-6-phosphate ⇌ glucose-6-phosphate in the cytosol. MAR04381 (EC 5.3.1.9), encoded by GPI. PMID 2272676, 2843500.
- glucose-1-phosphate ⇌ glucose-6-phosphate in the cytosol. MAR04396 (EC 5.4.2.2, 5.4.2.5, 5.4.2.6, 5.2.2.2), encoded by PGM1 or PGM5 or PGM2. PMID 600270.
- beta-D-glucose-6-phosphate ⇌ glucose-6-phosphate in the cytosol. MAR07748 (EC 5.3.1.9), encoded by GPI.
- beta-D-glucose-6-phosphate ⇌ fructose-6-phosphate in the cytosol. MAR07749 (EC 5.3.1.9), encoded by GPI.
- DHAP ⇌ GAP in the cytosol. MAR04391 (EC 5.3.1.1), encoded by TPI1. PMID 1168838, 15262334, 15522269, 1959537, 2339591.
- glucose-6-phosphate + H2O → glucose + Pi in the endoplasmic reticulum. MAR04521 (EC 3.1.3.9), encoded by G6PC1 or G6PC3 or G6PC2. PMID 12101013, 12485600, 1662952, 6291517, 6321405, 6935637.
- H+ + lipoamide + pyruvate → CO2 + S-acetyldihydrolipoamide in the mitochondria. MAR06410 (EC 1.2.4.1), encoded by (PDHA1 and PDHB) or (PDHA2 and PDHB). PMID 18032470, 2323578, 2748588.
- CoA + S-acetyldihydrolipoamide → acetyl-CoA + dihydrolipoamide in the mitochondria. MAR06412 (EC 2.3.1.12), encoded by (DLD and PDHA1 and DLAT and PDHB) or (DLD and DLAT and PDHA2 and PDHB). PMID 12108679, 14741190.
- beta-D-glucose ⇌ glucose in the cytosol. MAR07745 (EC 5.1.3.3), encoded by GALM.
- ATP + glucose → ADP + glucose-6-phosphate + H+ in the cytosol. MAR04394 (EC 2.7.1.1, 2.7.1.2, 2.7.1.147), encoded by GCK or HKDC1 or HK1 or ADPGK or HK2 or HK3. PMID 16906315, 7061426, 7150652, 8717435. Closed in the default model.
- ATP + beta-D-glucose → ADP + beta-D-glucose-6-phosphate + H+ in the cytosol. MAR07746 (EC 2.7.1.1, 2.7.1.2), encoded by GCK or HKDC1 or HK1 or HK2 or HK3. Closed in the default model.
- ADP + beta-D-glucose → AMP + beta-D-glucose-6-phosphate + H+ in the cytosol. MAR07747 (EC 2.7.1.147), encoded by ADPGK.
- ethanol + H2O2 → acetaldehyde + 2 H2O in the peroxisome. MAR08360 (EC 1.11.1.6), encoded by CAT.
- ethanol + H+ + NADPH + O2 → acetaldehyde + 2 H2O + NADP+ in the cytosol. MAR08757, encoded by CYP2E1. Closed in the default model.
- FAD [mitochondria] + sn-glycerol-3-phosphate [cytosol] → DHAP [cytosol] + FADH2 [mitochondria]. Glycerol-3-Phosphate Dehydrogenase (FAD), Mitochondrial (EC 1.1.99.5), encoded by GPD2. PMID 11385633, 8549872.
- DHAP + erythrose-4-phosphate → sedoheptulose-1,7-bisphosphate in the cytosol. MAR04355 (EC 4.1.2.13), encoded by ALDOC or ALDOB or ALDOA or LOC112694756. PMID 10214945, 2198022, 4052378, 4084320, 6952783. Closed in the default model.

Genes: ADHFE1, ADH6, PTGR3, ADH1A, ADH7, ADH1B, ADH5, ADH4, ADH1C, AKR1A1, ACSS2, ACSS3, ACSS1, DLD, PDHX, PDHA1, PDHA2, DLAT, PDHB, LDHB, LDHA, UEVLD, LDHC, LDHAL6A, LDHAL6B, ALDH3B1, ALDH3A1, ALDH3B2, ALDH1A3, ALDH3A2, ALDH2, ALDH1B1, ALDH9A1, ALDH7A1, PFKP, PFKL, PFKM, CFAP410, ALDOC, ALDOB, ALDOA, LOC112694756, PKM, TMEM54, PKLR, HCN3, ENO1, ENO3, ENO2, PGAM2, PGAM1, BPGM, PGAM4, CRISP3, PGK1, MIA3, PGK2, ACYP1, ACYP2, GAPDHS, GAPDH, FBP2, FBP1, GPI, TPI1, GCK, HKDC1, HK1, ADPGK, HK2, HK3, PGM1, PGM5, PGM2, G6PC1, G6PC3, G6PC2, GALM, CAT, CYP2E1, GPD2